UTI89 (AuReMe/MeneVal): L-arginine degradation II (AST pathway)
Organism: an organism or community that the file does not name
5 reactions and 5 genes.

1. arginine N-succinyltransferase
   L-arginine + succinyl-CoA => H+ + N2-succinyl-L-arginine + coenzyme A  (cytosol)
   Genes: UTI89_C1942

2. succinylarginine dihydrolase
   2 H+ + N2-succinyl-L-arginine + 2 H2O => N2-succinyl-L-ornithine + 2 ammonium + CO2  (cytosol)
   Genes: UTI89_C1940

3. succinylornithine transaminase
   N2-succinyl-L-ornithine + 2-oxoglutarate <=> L-glutamate + N2-succinyl-L-glutamate 5-semialdehyde  (cytosol)
   Genes: UTI89_C1943

4. succinylglutamic semialdehyde dehydrogenase
   NAD+ + N2-succinyl-L-glutamate 5-semialdehyde + H2O => NADH + 2 H+ + N2-succinylglutamate  (cytosol)
   Genes: UTI89_C1941

5. succinylglutamate desuccinylase
   H2O + N2-succinylglutamate => L-glutamate + succinate  (cytosol)
   Genes: UTI89_C1939

Genes: UTI89_C1942, UTI89_C1940, UTI89_C1941, UTI89_C1939, UTI89_C1943